Reactions with no subsystem in Pseudomonas aeruginosa (part 2 of 3)
Subsystem of Pseudomonas_aeruginosa_M74707_SEED_model (liaochen1988/Source_code_for_Pseudomonas_Metabolomics_Paper), a genome-scale metabolic model of Pseudomonas aeruginosa. It holds 424 reactions and 311 genes.

- Glycerol-3-phosphate + Menaquinone 8 -> Glycerone-phosphate + Menaquinol 8 in the cytosol_0. glycerol-3-phosphate dehydrogenase (menaquinone-8) (EC 1.1.99.5), encoded by fig|287.6625.peg.1509 or fig|287.6625.peg.2081.
- Fumarate + Menaquinol 8 <-> Succinate + Menaquinone 8 in the cytosol_0. fumarate reductase (EC 1.3.99.1), encoded by fig|287.6625.peg.3632 or unknown genes and fig|287.6625.peg.3633 and unknown genes and fig|287.6625.peg.3634) or (fig|287.6625.peg.3631 and fig|287.6625.peg.3632).
- Fumarate + 2-Demethylmenaquinol 8 <-> Succinate + 2-Demethylmenaquinone 8 in the cytosol_0. fumarate reductase (EC 1.3.99.1), encoded by fig|287.6625.peg.3632 or (fig|287.6625.peg.3633 and unknown genes and fig|287.6625.peg.3634) or (fig|287.6625.peg.3631 and fig|287.6625.peg.3632).
- NADH + H+ + 2-Demethylmenaquinone 8 -> NAD + 2-Demethylmenaquinol 8 in the cytosol_0. quinone reductase (EC 1.6.5.2, 1.6.5.3), encoded by fig|287.6625.peg.4995 or fig|287.6625.peg.2565.
- Glycolate + 2-Demethylmenaquinone 8 -> Glyoxalate + 2-Demethylmenaquinol 8 in the cytosol_0. Glycolate oxidase, encoded by fig|287.6625.peg.5881 and fig|287.6625.peg.5882 and fig|287.6625.peg.5880.
- H2O + NAD + Glyoxalate <-> NADH + 2 H+ + Oxalate in the cytosol_0. aldehyde dehydrogenase (glyoxylate, NAD), encoded by fig|287.6625.peg.1043 or fig|287.6625.peg.229 or fig|287.6625.peg.382 or fig|287.6625.peg.3155 or fig|287.6625.peg.3011 or fig|287.6625.peg.865 or fig|287.6625.peg.5837.
- Glycolate + Ubiquinone-8 <-> Glyoxalate + Ubiquinol-8 in the cytosol_0. Glycolate oxidase, encoded by fig|287.6625.peg.5880 and fig|287.6625.peg.5882 and fig|287.6625.peg.5881.
- S-Adenosyl-L-methionine + 2-Demethylmenaquinone 8 -> H+ + Menaquinone 8 + S-Adenosyl-homocysteine in the cytosol_0. S-adenosylmethione:2-demethylmenaquinone methyltransferase, encoded by unknown gene.
- S-Adenosyl-L-methionine + Calmodulin L-lysine <-> S-Adenosyl-homocysteine + H+ + Calmodulin N6-methyl-L-lysine in the cytosol_0. S-Adenosyl-L-methionine:calmodulin-L-lysine N6-methyltransferase (EC 2.1.1.60), encoded by fig|287.6625.peg.1931.
- NADH + H+ + Menaquinone 8 -> NAD + Menaquinol 8 in the cytosol_0. NADH dehydrogenase (menaquinone-8 & 0 protons) (EC 1.6.5.3), encoded by fig|287.6625.peg.4995 or fig|287.6625.peg.2565.
- L-Malate + Menaquinone 8 -> Oxaloacetate + Menaquinol 8 in the cytosol_0. Malate dehydrogenase (menaquinone 8 as acceptor) (EC 1.1.99.16), encoded by fig|287.6625.peg.1627 or fig|287.6625.peg.5108.
- L-Lactate + Menaquinone 8 -> Pyruvate + Menaquinol 8 in the cytosol_0. L-Lactate dehydrogenase (menaquinone) (EC 1.1.2.3), encoded by fig|287.6625.peg.5260 or fig|287.6625.peg.2712.
- TPP + ALCTT <-> Pyruvate + 2-Hydroxyethyl-ThPP in the cytosol_0. 2-Acetolactate pyruvate-lyase (carboxylating) (EC 2.2.1.6), encoded by fig|287.6625.peg.5180 and fig|287.6625.peg.5181.
- 2-Oxobutyrate + 2-Hydroxyethyl-ThPP <-> TPP + 2-Aceto-2-hydroxybutanoate in the cytosol_0. (S)-2-Aceto-2-hydroxybutanoate pyruvate-lyase (carboxylating) (EC 2.2.1.6), encoded by fig|287.6625.peg.5181 and fig|287.6625.peg.5180.
- Glycolate + Menaquinone 8 -> Glyoxalate + Menaquinol 8 in the cytosol_0. Glycolate oxidase, encoded by fig|287.6625.peg.5881 and fig|287.6625.peg.5882 and fig|287.6625.peg.5880.
- H2O + 2-hexadecanoyl-sn-glycerol 3-phosphate <-> 2 H+ + Glycerol-3-phosphate + Palmitate in the cytosol_0. Lysophospholipase L2 (2-acylglycerophosphotidate, n-C16:0) (EC 3.1.1.5), encoded by fig|287.6625.peg.1790 or fig|287.6625.peg.321.
- Glycerol-3-phosphate + Myristoyl-ACP -> ACP + 1-tetradecanoyl-sn-glycerol 3-phosphate in the cytosol_0. glycerol-3-phosphate acyltransferase (C14:0) (EC 2.3.1.15), encoded by fig|287.6625.peg.1419.
- H+ + Myristoyl-CoA + 1-tetradecanoyl-sn-glycerol 3-phosphate -> CoA + 1,2-ditetradecanoyl-sn-glycerol 3-phosphate in the cytosol_0. myristoyl-1-acylglycerol-3-phosphate O-acyltransferase (EC 2.3.1.51), encoded by fig|287.6625.peg.374.
- CTP + 1,2-ditetradecanoyl-sn-glycerol 3-phosphate <-> PPi + H+ + CDP-1,2-ditetradecanoylglycerol in the cytosol_0. CDP-diacylglycerol synthetase (n-C14:0) (EC 2.7.7.41), encoded by fig|287.6625.peg.1441.
- L-Serine + CDP-1,2-ditetradecanoylglycerol -> CMP + 2 H+ + phosphatidylserine ditetradecanoyl in the cytosol_0. Phosphatidylserine syntase (n-C14:0) (EC 2.7.8.8), encoded by fig|287.6625.peg.5178.
- 2 H+ + phosphatidylserine ditetradecanoyl <-> CO2 + phosphatidylethanolamine ditetradecanoyl in the cytosol_0. Phosphatidylserine decarboxylase (n-C14:0) (EC 4.1.1.65), encoded by fig|287.6625.peg.5464.
- Glycerol-3-phosphate + CDP-1,2-ditetradecanoylglycerol <-> CMP + Phosphatidylglycerophosphate ditetradecanoyl in the cytosol_0. Phosphatidylglycerol synthase (n-C14:0) (EC 2.7.8.5), encoded by fig|287.6625.peg.2676.
- H2O + Phosphatidylglycerophosphate ditetradecanoyl -> Phosphate + H+ + Phosphatidylglycerol ditetradecanoyl in the cytosol_0. phosphatidylglycerol phosphate phosphatase (n-C14:0) (EC 3.1.3.27), encoded by fig|287.6625.peg.1014.
- ATP + 1,2-Diacyl-sn-glycerol ditetradecanoyl <-> ADP + 1,2-ditetradecanoyl-sn-glycerol 3-phosphate in the cytosol_0. diacylglycerol kinase (n-C14:0) (EC 2.7.1.107), encoded by fig|287.6625.peg.1489.
- H2O + 1-tetradecanoyl-sn-glycerol 3-phosphate <-> H+ + Glycerol-3-phosphate + Myristic acid in the cytosol_0. Lysophospholipase L1 (2-acylglycerophosphotidate, n-C14:0) (periplasm) (EC 3.1.1.5), encoded by fig|287.6625.peg.1790 or fig|287.6625.peg.321.
- 2 H+ + Glycerol-3-phosphate + Octadecenoyl-ACP -> ACP + 1-octadec-11-enoyl-sn-glycerol 3-phosphate in the cytosol_0. glycerol-3-phosphate acyltransferase (C18:1) (EC 2.3.1.15), encoded by fig|287.6625.peg.1419.
- H+ + Octadecenoyl-ACP + 1-octadec-11-enoyl-sn-glycerol 3-phosphate -> ACP + 1,2-dioctadec-11-enoyl-sn-glycerol 3-phosphate in the cytosol_0. 1-octadec-7-enoyl-sn-glycerol 3-phosphate O-acyltransferase (n-C18:1) (EC 2.3.1.51), encoded by fig|287.6625.peg.374.
- ATP + 1,2-Diacyl-sn-glycerol dioctadec-11-enoyl <-> ADP + 1,2-dioctadec-11-enoyl-sn-glycerol 3-phosphate in the cytosol_0. diacylglycerol kinase (n-C18:1) (EC 2.7.1.107), encoded by fig|287.6625.peg.1489.
- CTP + 1,2-dioctadec-11-enoyl-sn-glycerol 3-phosphate <-> PPi + H+ + CDP-1,2-dioctadec-11-enoylglycerol in the cytosol_0. CDP-diacylglycerol synthetase (n-C18:1) (EC 2.7.7.41), encoded by fig|287.6625.peg.1441.
- L-Serine + CDP-1,2-dioctadec-11-enoylglycerol -> CMP + 2 H+ + phosphatidylserine dioctadec-11-enoyl in the cytosol_0. Phosphatidylserine syntase (n-C18:1) (EC 2.7.8.8), encoded by fig|287.6625.peg.5178.
- 2 H+ + phosphatidylserine dioctadec-11-enoyl <-> CO2 + phosphatidylethanolamine dioctadec-11-enoyl in the cytosol_0. Phosphatidylserine decarboxylase (n-C18:1) (EC 4.1.1.65), encoded by fig|287.6625.peg.5464.
- Glycerol-3-phosphate + CDP-1,2-ditetradec-7-enoylglycerol <-> CMP + Phosphatidylglycerophosphate ditetradec-7-enoyl in the cytosol_0. Phosphatidylglycerol synthase (n-C14:1) (EC 2.7.8.5), encoded by fig|287.6625.peg.2676.
- H2O + Phosphatidylglycerophosphate ditetradec-7-enoyl -> Phosphate + H+ + Phosphatidylglycerol ditetradec-7-enoyl in the cytosol_0. phosphatidylglycerol phosphate phosphatase (n-C14:1) (EC 3.1.3.27), encoded by fig|287.6625.peg.1014.
- H2O + 2-tetradecanoyl-sn-glycerol 3-phosphate <-> 2 H+ + Glycerol-3-phosphate + Myristic acid in the cytosol_0. Lysophospholipase L2 (2-acylglycerophosphotidate, n-C14:0) (EC 3.1.1.5), encoded by fig|287.6625.peg.1790 or fig|287.6625.peg.321.
- 2 H+ + Glycerol-3-phosphate + Tetradecenoyl-ACP -> ACP + 1-tetradec-7-enoyl-sn-glycerol 3-phosphate in the cytosol_0. glycerol-3-phosphate acyltransferase (C14:1) (EC 2.3.1.15), encoded by fig|287.6625.peg.1419.
- H2O + 1-tetradec-7-enoyl-sn-glycerol 3-phosphate -> 2 H+ + Glycerol-3-phosphate + tetradecenoate in the cytosol_0. Lysophospholipase L1 (2-acylglycerophosphotidate, n-C14:1) (periplasm) (EC 3.1.1.5), encoded by fig|287.6625.peg.1790 or fig|287.6625.peg.321.
- H+ + Glycerol-3-phosphate + Palmitoyl-CoA -> CoA + 1-hexadecanoyl-sn-glycerol 3-phosphate in the cytosol_0. glycerol 3 phosphate acyl coa acyltransferase 16 0 (EC 2.3.1.15), encoded by fig|287.6625.peg.1419.
- H+ + Palmitoyl-ACP + 1-hexadecanoyl-sn-glycerol 3-phosphate -> ACP + 1,2-dihexadecanoyl-sn-glycerol 3-phosphate in the cytosol_0. 1-hexadecanoyl-sn-glycerol 3-phosphate O-acyltransferase (n-C16:0) (EC 2.3.1.51), encoded by fig|287.6625.peg.374.
- ATP + 1,2-Diacyl-sn-glycerol dihexadecanoyl <-> ADP + 1,2-dihexadecanoyl-sn-glycerol 3-phosphate in the cytosol_0. diacylglycerol kinase (n-C16:0) (EC 2.7.1.107), encoded by fig|287.6625.peg.1489.
- CTP + 1,2-dihexadecanoyl-sn-glycerol 3-phosphate <-> PPi + H+ + CDP-1,2-dihexadecanoylglycerol in the cytosol_0. CDP-diacylglycerol synthetase (n-C16:0) (EC 2.7.7.41), encoded by fig|287.6625.peg.1441.
- L-Serine + CDP-1,2-dihexadecanoylglycerol -> CMP + 2 H+ + phosphatidylserine dihexadecanoyl in the cytosol_0. Phosphatidylserine syntase (n-C16:0) (EC 2.7.8.8), encoded by fig|287.6625.peg.5178.
- 2 H+ + phosphatidylserine dihexadecanoyl <-> CO2 + phosphatidylethanolamine dihexadecanoyl in the cytosol_0. Phosphatidylserine decarboxylase (n-C16:0) (EC 4.1.1.65), encoded by fig|287.6625.peg.5464.
- Palmitoyl-CoA + 1-hexadecanoyl-sn-glycerol 3-phosphate -> CoA + 1,2-dihexadecanoyl-sn-glycerol 3-phosphate in the cytosol_0. palmitoyl-1-acylglycerol-3-phosphate O-acyltransferase (EC 2.3.1.51), encoded by fig|287.6625.peg.374.
- 2 H+ + Glycerol-3-phosphate + Hexadecenoyl-ACP -> ACP + 1-hexadec-9-enoyl-sn-glycerol 3-phosphate in the cytosol_0. glycerol-3-phosphate acyltransferase (C16:1) (EC 2.3.1.15), encoded by fig|287.6625.peg.1419.
- H+ + Hexadecenoyl-ACP + 1-hexadec-9-enoyl-sn-glycerol 3-phosphate -> ACP + 1,2-dihexadec-9-enoyl-sn-glycerol 3-phosphate in the cytosol_0. 1-hexadec-7-enoyl-sn-glycerol 3-phosphate O-acyltransferase (n-C16:1) (EC 2.3.1.51), encoded by fig|287.6625.peg.374.
- CTP + 1,2-dihexadec-9-enoyl-sn-glycerol 3-phosphate <-> PPi + H+ + CDP-1,2-dihexadec-9-enoylglycerol in the cytosol_0. CDP-diacylglycerol synthetase (n-C16:1) (EC 2.7.7.41), encoded by fig|287.6625.peg.1441.
- L-Serine + CDP-1,2-dihexadec-9-enoylglycerol -> CMP + 2 H+ + phosphatidylserine dihexadec-9-enoyl in the cytosol_0. Phosphatidylserine syntase (n-C16:1) (EC 2.7.8.8), encoded by fig|287.6625.peg.5178.
- 2 H+ + phosphatidylserine dihexadec-9-enoyl <-> CO2 + phosphatidylethanolamine dihexadec-9enoyl in the cytosol_0. Phosphatidylserine decarboxylase (n-C16:1) (EC 4.1.1.65), encoded by fig|287.6625.peg.5464.
- Glycerol-3-phosphate + CDP-1,2-dihexadec-9-enoylglycerol <-> CMP + Phosphatidylglycerophosphate dihexadec-9-enoyl in the cytosol_0. Phosphatidylglycerol synthase (n-C16:1) (EC 2.7.8.5), encoded by fig|287.6625.peg.2676.
- H2O + Phosphatidylglycerophosphate dihexadec-9-enoyl -> Phosphate + H+ + Phosphatidylglycerol dihexadec-9-enoyl in the cytosol_0. phosphatidylglycerol phosphate phosphatase (n-C16:1) (EC 3.1.3.27), encoded by fig|287.6625.peg.1014.
- ATP + 1,2-Diacyl-sn-glycerol dihexadec-9-enoyl <-> ADP + 1,2-dihexadec-9-enoyl-sn-glycerol 3-phosphate in the cytosol_0. diacylglycerol kinase (n-C16:1) (EC 2.7.1.107), encoded by fig|287.6625.peg.1489.
- H2O + 1-hexadec-9-enoyl-sn-glycerol 3-phosphate <-> 2 H+ + Glycerol-3-phosphate + hexadecenoate in the cytosol_0. Lysophospholipase L1 (2-acylglycerophosphotidate, n-C16:1) (periplasm) (EC 3.1.1.5), encoded by fig|287.6625.peg.1790 or fig|287.6625.peg.321.
- 2 H+ + Glycerol-3-phosphate + Palmitoyl-ACP -> ACP + 1-hexadecanoyl-sn-glycerol 3-phosphate in the cytosol_0. glycerol-3-phosphate acyltransferase (C16:0) (EC 2.3.1.15), encoded by fig|287.6625.peg.1419.
- H2O + 1-Acyl-sn-glycero-3-phosphoethanolamine hexadec-9-enoyl <-> H+ + Glycerophosphoethanolamine + hexadecenoate in the cytosol_0. Lysophospholipase L1 (2-acylglycerophosphoethanolamine, n-C16:1) (periplasm) (EC 3.1.1.5), encoded by fig|287.6625.peg.321 or fig|287.6625.peg.1790.
- H2O + 2-Acyl-sn-glycero-3-phosphoethanolamine dodecanoyl <-> H+ + Glycerophosphoethanolamine + ddca in the cytosol_0. Lysophospholipase L2 (2-acylglycerophosphoethanolamine, n-C12:0) (EC 3.1.1.5), encoded by fig|287.6625.peg.321 or fig|287.6625.peg.1790.
- H2O + L-2-Lysophosphatidylethanolamine <-> H+ + Glycerophosphoethanolamine + octadecenoate in the cytosol_0. Lysophospholipase L1 (2-acylglycerophosphoethanolamine, n-C18:1) (periplasm) (EC 3.1.1.5), encoded by fig|287.6625.peg.1790 or fig|287.6625.peg.321.
- H2O + 2-Acyl-sn-glycero-3-phosphoethanolamine (n-C16:0) <-> H+ + Palmitate + Glycerophosphoethanolamine in the cytosol_0. Lysophospholipase L2 (2-acylglycerophosphoethanolamine, n-C16:0) (EC 3.1.1.5), encoded by fig|287.6625.peg.1790 or fig|287.6625.peg.321.
- H2O + 1-Acyl-sn-glycero-3-phosphoglycerol hexadecanoyl <-> H+ + Palmitate + Glycerophosphoglycerol in the cytosol_0. Lysophospholipase L1 (2-acylglycerophosphoglycerol, n-C16:0) (periplasm) (EC 3.1.1.5), encoded by fig|287.6625.peg.321 or fig|287.6625.peg.1790.
- H2O + 2-Acyl-sn-glycero-3-phosphoglycerol hexadecanoyl <-> H+ + Palmitate + Glycerophosphoglycerol in the cytosol_0. Lysophospholipase L2 (2-acylglycerophosphoglycerol, n-C16:0) (EC 3.1.1.5), encoded by fig|287.6625.peg.1790 or fig|287.6625.peg.321.
- H2O + 1-Acyl-sn-glycero-3-phosphoethanolamine hexadecanoyl <-> H+ + Palmitate + Glycerophosphoethanolamine in the cytosol_0. Lysophospholipase L1 (2-acylglycerophosphoethanolamine, n-C16:0) (periplasm) (EC 3.1.1.5), encoded by fig|287.6625.peg.1790 or fig|287.6625.peg.321.
- H2O + 2-Acyl-sn-glycero-3-phosphoethanolamine octadec-11-enoyl <-> H+ + Glycerophosphoethanolamine + octadecenoate in the cytosol_0. Lysophospholipase L2 (2-acylglycerophosphoethanolamine, n-C18:1) (EC 3.1.1.5), encoded by fig|287.6625.peg.321 or fig|287.6625.peg.1790.
- H2O + 2-Acyl-sn-glycero-3-phosphoethanolamine tetradecanoyl <-> H+ + Glycerophosphoethanolamine + Myristic acid in the cytosol_0. Lysophospholipase L2 (2-acylglycerophosphoethanolamine, n-C14:0) (EC 3.1.1.5), encoded by fig|287.6625.peg.321 or fig|287.6625.peg.1790.
- H2O + 2-Acyl-sn-glycero-3-phosphoethanolamine (n-C18:0) <-> H+ + Glycerophosphoethanolamine + ocdca in the cytosol_0. Lysophospholipase L2 (2-acylglycerophosphoethanolamine, n-C18:0) (EC 3.1.1.5), encoded by fig|287.6625.peg.321 or fig|287.6625.peg.1790.
- H2O + 1-Acyl-sn-glycero-3-phosphoethanolamine tetradecanoyl <-> H+ + Glycerophosphoethanolamine + Myristic acid in the cytosol_0. Lysophospholipase L1 (2-acylglycerophosphoethanolamine, n-C14:0) (periplasm) (EC 3.1.1.5), encoded by fig|287.6625.peg.321 or fig|287.6625.peg.1790.
- H2O + 1-Acyl-sn-glycero-3-phosphoethanolamine dodecanoyl <-> H+ + Glycerophosphoethanolamine + ddca in the cytosol_0. Lysophospholipase L1 (2-acylglycerophosphoethanolamine, n-C12:0) (periplasm) (EC 3.1.1.5), encoded by fig|287.6625.peg.1790 or fig|287.6625.peg.321.
- H2O + 1-Acyl-sn-glycero-3-phosphoethanolamine tetradec-7-enoyl <-> H+ + Glycerophosphoethanolamine + tetradecenoate in the cytosol_0. Lysophospholipase L1 (2-acylglycerophosphoethanolamine, n-C14:1) (periplasm) (EC 3.1.1.5), encoded by fig|287.6625.peg.321 or fig|287.6625.peg.1790.
- H2O + 2-Acyl-sn-glycero-3-phosphoethanolamine hexadec-9-enoyl <-> H+ + Glycerophosphoethanolamine + hexadecenoate in the cytosol_0. Lysophospholipase L2 (2-acylglycerophosphoethanolamine, n-C16:1) (EC 3.1.1.5), encoded by fig|287.6625.peg.1790 or fig|287.6625.peg.321.
- H2O + 1-Acyl-sn-glycero-3-phosphoglycerol hexadec-9-enoyl <-> H+ + Glycerophosphoglycerol + hexadecenoate in the cytosol_0. Lysophospholipase L1 (2-acylglycerophosphoglycerol, n-C16:1) (periplasm) (EC 3.1.1.5), encoded by fig|287.6625.peg.1790 or fig|287.6625.peg.321.
- H2O + Glycerophosphoglycerol -> H+ + Glycerol-3-phosphate + Glycerol in the cytosol_0. Glycerophosphodiester phosphodiesterase (Glycerophosphoglycerol) (EC 3.1.4.46), encoded by fig|287.6625.peg.2117 or fig|287.6625.peg.5282 or fig|287.6625.peg.5295.
- H2O + 2-Acyl-sn-glycero-3-phosphoglycerol dodecanoyl <-> H+ + ddca + Glycerophosphoglycerol in the cytosol_0. Lysophospholipase L2 (2-acylglycerophosphoglycerol, n-C12:0) (EC 3.1.1.5), encoded by fig|287.6625.peg.1790 or fig|287.6625.peg.321.
- H2O + 1-Acyl-sn-glycero-3-phosphoglycerol dodecanoyl <-> H+ + ddca + Glycerophosphoglycerol in the cytosol_0. Lysophospholipase L1 (2-acylglycerophosphoglycerol, n-C12:0) (periplasm) (EC 3.1.1.5), encoded by fig|287.6625.peg.321 or fig|287.6625.peg.1790.
- H2O + 1-Acyl-sn-glycero-3-phosphoglycerol octadecanoyl <-> H+ + ocdca + Glycerophosphoglycerol in the cytosol_0. Lysophospholipase L1 (2-acylglycerophosphoglycerol, n-C18:0) (periplasm) (EC 3.1.1.5), encoded by fig|287.6625.peg.1790 or fig|287.6625.peg.321.
- H2O + 2-Acyl-sn-glycero-3-phosphoglycerol octadecanoyl <-> H+ + ocdca + Glycerophosphoglycerol in the cytosol_0. Lysophospholipase L2 (2-acylglycerophosphoglycerol, n-C18:0) (EC 3.1.1.5), encoded by fig|287.6625.peg.321 or fig|287.6625.peg.1790.
- H2O + 1-Acyl-sn-glycero-3-phosphoglycerol tetradec-7-enoyl <-> H+ + Glycerophosphoglycerol + tetradecenoate in the cytosol_0. Lysophospholipase L1 (2-acylglycerophosphoglycerol, n-C14:1) (periplasm) (EC 3.1.1.5), encoded by fig|287.6625.peg.321 or fig|287.6625.peg.1790.
- H2O + 2-Acyl-sn-glycero-3-phosphoglycerol tetradecanoyl <-> H+ + Glycerophosphoglycerol + Myristic acid in the cytosol_0. Lysophospholipase L2 (2-acylglycerophosphoglycerol, n-C14:0) (EC 3.1.1.5), encoded by fig|287.6625.peg.1790 or fig|287.6625.peg.321.
- H2O + 2-Acyl-sn-glycero-3-phosphoglycerol octadec-11-enoyl <-> H+ + Glycerophosphoglycerol + octadecenoate in the cytosol_0. Lysophospholipase L2 (2-acylglycerophosphoglycerol, n-C18:1) (EC 3.1.1.5), encoded by fig|287.6625.peg.321 or fig|287.6625.peg.1790.
- H2O + 1-Acyl-sn-glycero-3-phosphoglycerol tetradecanoyl <-> H+ + Glycerophosphoglycerol + Myristic acid in the cytosol_0. Lysophospholipase L1 (2-acylglycerophosphoglycerol, n-C14:0) (periplasm) (EC 3.1.1.5), encoded by fig|287.6625.peg.321 or fig|287.6625.peg.1790.
- H2O + 1-Acyl-sn-glycero-3-phosphoglycerol octadec-11-enoyl <-> H+ + Glycerophosphoglycerol + octadecenoate in the cytosol_0. Lysophospholipase L1 (2-acylglycerophosphoglycerol, n-C18:1) (periplasm) (EC 3.1.1.5), encoded by fig|287.6625.peg.1790 or fig|287.6625.peg.321.
- H2O + 2-Acyl-sn-glycero-3-phosphoglycerol hexadec-9-enoyl <-> H+ + Glycerophosphoglycerol + hexadecenoate in the cytosol_0. Lysophospholipase L2 (2-acylglycerophosphoglycerol, n-C16:1) (EC 3.1.1.5), encoded by fig|287.6625.peg.321 or fig|287.6625.peg.1790.
- ATP + CoA + hexadecenoate -> PPi + AMP + Hexadecenoyl-CoA in the cytosol_0. fatty-acid--CoA ligase (hexadecenoate), peroxisomal, encoded by fig|287.6625.peg.1791 or fig|287.6625.peg.3597 or fig|287.6625.peg.1207 or fig|287.6625.peg.1792.
- ATP + CoA + octadecenoate -> PPi + AMP + Octadecenoyl-CoA in the cytosol_0. fatty-acid--CoA ligase (octadecenoate), encoded by fig|287.6625.peg.1207 or fig|287.6625.peg.1792 or fig|287.6625.peg.1791 or fig|287.6625.peg.3597.
- H+ + Tetradecenoyl-ACP + 1-tetradec-7-enoyl-sn-glycerol 3-phosphate -> ACP + 1,2-ditetradec-7-enoyl-sn-glycerol 3-phosphate in the cytosol_0. 1-tetradec-7-enoyl-sn-glycerol 3-phosphate O-acyltransferase (n-C14:1) (EC 2.3.1.51), encoded by fig|287.6625.peg.374.
- ATP + 1,2-Diacyl-sn-glycerol ditetradec-7-enoyl <-> ADP + 1,2-ditetradec-7-enoyl-sn-glycerol 3-phosphate in the cytosol_0. diacylglycerol kinase (n-C14:1) (EC 2.7.1.107), encoded by fig|287.6625.peg.1489.
- CTP + 1,2-ditetradec-7-enoyl-sn-glycerol 3-phosphate <-> PPi + H+ + CDP-1,2-ditetradec-7-enoylglycerol in the cytosol_0. CDP-diacylglycerol synthetase (n-C14:1) (EC 2.7.7.41), encoded by fig|287.6625.peg.1441.
- L-Serine + CDP-1,2-ditetradec-7-enoylglycerol -> CMP + 2 H+ + phosphatidylserine ditetradec-7-enoyl in the cytosol_0. Phosphatidylserine syntase (n-C14:1) (EC 2.7.8.8), encoded by fig|287.6625.peg.5178.
- 2 H+ + phosphatidylserine ditetradec-7-enoyl <-> CO2 + phosphatidylethanolamine ditetradec-7-enoyl in the cytosol_0. Phosphatidylserine decarboxylase (n-C14:1) (EC 4.1.1.65), encoded by fig|287.6625.peg.5464.
- 2 H+ + Octadecanoyl-ACP + 1-octadecanoyl-sn-glycerol 3-phosphate -> ACP + 1,2-dioctadecanoyl-sn-glycerol 3-phosphate in the cytosol_0. 1-octadecanoyl-sn-glycerol 3-phosphate O-acyltransferase (n-C18:0) (EC 2.3.1.51), encoded by fig|287.6625.peg.374.
- Malonyl-acyl-carrierprotein- + 7-methyl-octanoyl-ACP -> CO2 + ACP + 9-methyl-3-oxo-decanoyl-ACP in the cytosol_0. 7-methyl-octanoyl-ACP:malonyl-[acyl-carrier-protein] C-acyltransferase (decarboxylating) (EC 2.3.1.0), encoded by fig|287.6625.peg.1753 and (fig|287.6625.peg.2144 or fig|287.6625.peg.3902).
- H+ + 9-methyl-3-oxo-decanoyl-ACP + NADPH -> 9-methyl-3-hydroxy-decanoyl-ACP + NADP in the cytosol_0. 9-methyl-3-oxo-decanoyl-ACP:NADP+ oxidoreductase (EC 1.1.1.0), encoded by unknown gene.
- 9-methyl-3-hydroxy-decanoyl-ACP -> 9-methyl-trans-dec-2-enoyl-ACP + H2O in the cytosol_0. 9-methyl-3-hydroxy-decanoyl-ACP hydro-lyase (EC 4.2.1.0), encoded by unknown gene.
- NADH + H+ + 9-methyl-trans-dec-2-enoyl-ACP -> NAD + 9-methyl-decanoyl-ACP in the cytosol_0. 9-methyl-trans-dec-2-enoyl-ACP:NAD+ oxidoreductase (A-specific) (EC 1.3.1.0), encoded by fig|287.6625.peg.3345.
- Malonyl-acyl-carrierprotein- + 9-methyl-decanoyl-ACP -> CO2 + ACP + 11-methyl-3-oxo-dodecanoyl-ACP in the cytosol_0. 9-methyl-decanoyl-ACP:malonyl-[acyl-carrier-protein] C-acyltransferase (decarboxylating) (EC 2.3.1.0), encoded by (fig|287.6625.peg.2144 or fig|287.6625.peg.3902) and fig|287.6625.peg.1753.
- 11-methyl-3-oxo-dodecanoyl-ACP + H+ + NADPH -> 11-methyl-3-hydroxy-dodecanoyl-ACP + NADP in the cytosol_0. 11-methyl-3-oxo-dodecanoyl-ACP:NADP+ oxidoreductase (EC 1.1.1.0), encoded by unknown gene.
- 11-methyl-3-hydroxy-dodecanoyl-ACP -> 11-methyl-trans-dodec-2-enoyl-ACP + H2O in the cytosol_0. 11-methyl-3-hydroxy-dodecanoyl-ACP hydro-lyase (EC 4.2.1.0), encoded by unknown gene.
- NADH + H+ + 11-methyl-trans-dodec-2-enoyl-ACP -> NAD + 11-methyl-dodecanoyl-ACP in the cytosol_0. 11-methyl-trans-dodec-2-enoyl-ACP:NAD+ oxidoreductase (A-specific) (EC 1.3.1.0), encoded by fig|287.6625.peg.3345.
- Malonyl-acyl-carrierprotein- + 11-methyl-dodecanoyl-ACP -> CO2 + ACP + 13-methyl-3-oxo-tetra-decanoyl-ACP in the cytosol_0. 11-methyl-dodecanoyl-ACP:malonyl-[acyl-carrier-protein] C-acyltransferase (decarboxylating) (EC 2.3.1.0), encoded by fig|287.6625.peg.1753 and (fig|287.6625.peg.3902 or fig|287.6625.peg.2144).
- NADPH + H+ + 13-methyl-3-oxo-tetra-decanoyl-ACP -> NADP + 13-methyl-3-hydroxy-tetra-decanoyl-ACP in the cytosol_0. 13-methyl-3-oxo-tetra-decanoyl-ACP:NADP+ oxidoreductase (EC 1.1.1.0), encoded by unknown gene.
- 13-methyl-3-hydroxy-tetra-decanoyl-ACP -> H2O + 13-methyl-trans-tetra-dec-2-enoyl-ACP in the cytosol_0. 13-methyl-3-hydroxy-tetra-decanoyl-ACP hydro-lyase (EC 4.2.1.0), encoded by unknown gene.
- NADH + H+ + 13-methyl-trans-tetra-dec-2-enoyl-ACP -> NAD + 13-methyl-tetra-decanoyl-ACP in the cytosol_0. 13-methyl-trans-tetra-dec-2-enoyl-ACP:NAD+ oxidoreductase (A-specific) (EC 1.3.1.0), encoded by fig|287.6625.peg.3345.
- Malonyl-acyl-carrierprotein- + 13-methyl-tetra-decanoyl-ACP -> CO2 + ACP + 15-methyl-3-oxo-hexa-decanoyl-ACP in the cytosol_0. 13-methyl-tetra-decanoyl-ACP:malonyl-[acyl-carrier-protein] C-acyltransferase (decarboxylating) (EC 2.3.1.0), encoded by fig|287.6625.peg.1753 and (fig|287.6625.peg.2144 or fig|287.6625.peg.3902).
- 15-methyl-3-oxo-hexa-decanoyl-ACP + NADPH + H+ -> NADP + 15-methyl-3-hydroxy-hexa-decanoyl-ACP in the cytosol_0. 15-methyl-3-oxo-hexa-decanoyl-ACP:NADP+ oxidoreductase (EC 1.1.1.0), encoded by unknown gene.
- 15-methyl-3-hydroxy-hexa-decanoyl-ACP -> 15-methyl-trans-hexa-dec-2-enoyl-ACP + H2O in the cytosol_0. 15-methyl-3-hydroxy-hexa-decanoyl-ACP hydro-lyase (EC 4.2.1.0), encoded by unknown gene.
- NADH + H+ + 15-methyl-trans-hexa-dec-2-enoyl-ACP -> NAD + 15-methyl-hexa-decanoyl-ACP in the cytosol_0. 15-methyl-trans-hexa-dec-2-enoyl-ACP:NAD+ oxidoreductase (A-specific) (EC 1.3.1.0), encoded by fig|287.6625.peg.3345.
- Malonyl-acyl-carrierprotein- + 6-methyl-octanoyl-ACP -> CO2 + ACP + 8-methyl-3-oxo-decanoyl-ACP in the cytosol_0. 6-methyl-octanoyl-ACP:malonyl-[acyl-carrier-protein] C-acyltransferase (decarboxylating) (EC 2.3.1.0), encoded by (fig|287.6625.peg.2144 or fig|287.6625.peg.3902) and fig|287.6625.peg.1753.
- NADPH + H+ + 8-methyl-3-oxo-decanoyl-ACP -> NADP + 8-methyl-3-hydroxy-decanoyl-ACP in the cytosol_0. 8-methyl-3-oxo-decanoyl-ACP:NADP+ oxidoreductase (EC 1.1.1.0), encoded by unknown gene.
- 8-methyl-3-hydroxy-decanoyl-ACP -> 8-methyl-trans-dec-2-enoyl-ACP + H2O in the cytosol_0. 8-methyl-3-hydroxy-decanoyl-ACP hydro-lyase (EC 4.2.1.0), encoded by unknown gene.
- NADH + H+ + 8-methyl-trans-dec-2-enoyl-ACP -> NAD + 8-methyl-decanoyl-ACP in the cytosol_0. 8-methyl-trans-dec-2-enoyl-ACP:NAD+ oxidoreductase (A-specific) (EC 1.3.1.0), encoded by fig|287.6625.peg.3345.
- Malonyl-acyl-carrierprotein- + 8-methyl-decanoyl-ACP -> CO2 + ACP + 10-methyl-3-oxo-dodecanoyl-ACP in the cytosol_0. 8-methyl-decanoyl-ACP:malonyl-[acyl-carrier-protein] C-acyltransferase (decarboxylating) (EC 2.3.1.0), encoded by (fig|287.6625.peg.2144 or fig|287.6625.peg.3902) and fig|287.6625.peg.1753.
- NADPH + 10-methyl-3-oxo-dodecanoyl-ACP + H+ -> NADP + 10-methyl-3-hydroxy-dodecanoyl-ACP in the cytosol_0. 10-methyl-3-oxo-dodecanoyl-ACP:NADP+ oxidoreductase (EC 1.1.1.0), encoded by unknown gene.
- 10-methyl-3-hydroxy-dodecanoyl-ACP -> 10-methyl-trans-dodec-2-enoyl-ACP + H2O in the cytosol_0. 10-methyl-3-hydroxy-dodecanoyl-ACP hydro-lyase (EC 4.2.1.0), encoded by unknown gene.
- NADH + H+ + 10-methyl-trans-dodec-2-enoyl-ACP -> NAD + 10-methyl-dodecanoyl-ACP in the cytosol_0. 10-methyl-trans-dodec-2-enoyl-ACP:NAD+ oxidoreductase (A-specific) (EC 1.3.1.0), encoded by fig|287.6625.peg.3345.
- Malonyl-acyl-carrierprotein- + 10-methyl-dodecanoyl-ACP -> CO2 + ACP + 12-methyl-3-oxo-tetra-decanoyl-ACP in the cytosol_0. 10-methyl-dodecanoyl-ACP:malonyl-[acyl-carrier-protein] C-acyltransferase (decarboxylating) (EC 2.3.1.0), encoded by (fig|287.6625.peg.3902 or fig|287.6625.peg.2144) and fig|287.6625.peg.1753.
- H+ + 12-methyl-3-oxo-tetra-decanoyl-ACP + NADPH -> 12-methyl-3-hydroxy-tetra-decanoyl-ACP + NADP in the cytosol_0. 12-methyl-3-oxo-tetra-decanoyl-ACP:NADP+ oxidoreductase (EC 1.1.1.0), encoded by unknown gene.
- 12-methyl-3-hydroxy-tetra-decanoyl-ACP -> 12-methyl-trans-tetra-dec-2-enoyl-ACP + H2O in the cytosol_0. 12-methyl-3-hydroxy-tetra-decanoyl-ACP hydro-lyase (EC 4.2.1.0), encoded by unknown gene.
- NADH + H+ + 12-methyl-trans-tetra-dec-2-enoyl-ACP -> NAD + 12-methyl-tetra-decanoyl-ACP in the cytosol_0. 12-methyl-trans-tetra-dec-2-enoyl-ACP:NAD+ oxidoreductase (A-specific) (EC 1.3.1.0), encoded by fig|287.6625.peg.3345.
- Malonyl-acyl-carrierprotein- + 12-methyl-tetra-decanoyl-ACP -> CO2 + ACP + 14-methyl-3-oxo-hexa-decanoyl-ACP in the cytosol_0. 12-methyl-tetra-decanoyl-ACP:malonyl-[acyl-carrier-protein] C-acyltransferase (decarboxylating) (EC 2.3.1.0), encoded by fig|287.6625.peg.1753 and (fig|287.6625.peg.3902 or fig|287.6625.peg.2144).
- H+ + NADPH + 14-methyl-3-oxo-hexa-decanoyl-ACP -> NADP + 14-methyl-3-hydroxy-hexa-decanoyl-ACP in the cytosol_0. 14-methyl-3-oxo-hexa-decanoyl-ACP:NADP+ oxidoreductase (EC 1.1.1.0), encoded by unknown gene.
- 14-methyl-3-hydroxy-hexa-decanoyl-ACP -> 14-methyl-trans-hexa-dec-2-enoyl-ACP + H2O in the cytosol_0. 14-methyl-3-hydroxy-hexa-decanoyl-ACP hydro-lyase (EC 4.2.1.0), encoded by unknown gene.
- NADH + H+ + 14-methyl-trans-hexa-dec-2-enoyl-ACP -> NAD + 14-methyl-hexa-decanoyl-ACP in the cytosol_0. 14-methyl-trans-hexa-dec-2-enoyl-ACP:NAD+ oxidoreductase (A-specific) (EC 1.3.1.0), encoded by fig|287.6625.peg.3345.
- Malonyl-acyl-carrierprotein- + 4-methyl-pentanoyl-ACP -> CO2 + ACP + 6-methyl-3-oxo-heptanoyl-ACP in the cytosol_0. 4-methyl-pentanoyl-ACP:malonyl-[acyl-carrier-protein] C-acyltransferase (decarboxylating) (EC 2.3.1.0), encoded by fig|287.6625.peg.1753 and (fig|287.6625.peg.2144 or fig|287.6625.peg.3902).
- Malonyl-acyl-carrierprotein- + 6-methyl-heptanoyl-ACP -> CO2 + ACP + 8-methyl-3-oxo-nonanoyl-ACP in the cytosol_0. 6-methyl-heptanoyl-ACP:malonyl-[acyl-carrier-protein] C-acyltransferase (decarboxylating) (EC 2.3.1.0), encoded by fig|287.6625.peg.1753 and (fig|287.6625.peg.3902 or fig|287.6625.peg.2144).
- Malonyl-acyl-carrierprotein- + 12-methyl-tridecanoyl-ACP -> CO2 + ACP + 14-methyl-3-oxo-pentadecanoyl-ACP in the cytosol_0. 12-methyl-tridecanoyl-ACP:malonyl-[acyl-carrier-protein] C-acyltransferase (decarboxylating) (EC 2.3.1.0), encoded by fig|287.6625.peg.1753 and (fig|287.6625.peg.3902 or fig|287.6625.peg.2144).
- Malonyl-acyl-carrierprotein- + 5-methyl-hexanoyl-ACP -> CO2 + ACP + 7-methyl-3-oxo-octanoyl-ACP in the cytosol_0. 5-methyl-hexanoyl-ACP:malonyl-[acyl-carrier-protein] C-acyltransferase (decarboxylating) (EC 2.3.1.0), encoded by (fig|287.6625.peg.2144 or fig|287.6625.peg.3902) and fig|287.6625.peg.1753.
- H+ + 7-methyl-3-oxo-octanoyl-ACP + NADPH -> NADP + 7-methyl-3-hydroxy-octanoyl-ACP in the cytosol_0. 7-methyl-3-oxo-octanoyl-ACP:NADP+ oxidoreductase (EC 1.1.1.0), encoded by unknown gene.
- 7-methyl-3-hydroxy-octanoyl-ACP -> H2O + 7-methyl-trans-oct-2-enoyl-ACP in the cytosol_0. 7-methyl-3-hydroxy-octanoyl-ACP hydro-lyase (EC 4.2.1.0), encoded by unknown gene.
- NADH + H+ + 7-methyl-trans-oct-2-enoyl-ACP -> NAD + 7-methyl-octanoyl-ACP in the cytosol_0. 7-methyl-trans-oct-2-enoyl-ACP:NAD+ oxidoreductase (A-specific) (EC 1.3.1.0), encoded by fig|287.6625.peg.3345.
- Malonyl-acyl-carrierprotein- + 4-methyl-hexanoyl-ACP -> CO2 + ACP + 6-methyl-3-oxo-octanoyl-ACP in the cytosol_0. 4-methyl-hexanoyl-ACP:malonyl-[acyl-carrier-protein] C-acyltransferase (decarboxylating) (EC 2.3.1.0), encoded by fig|287.6625.peg.1753 and (fig|287.6625.peg.3902 or fig|287.6625.peg.2144).
- 6-methyl-3-oxo-octanoyl-ACP + NADPH + H+ -> 6-methyl-3-hydroxy-octanoyl-ACP + NADP in the cytosol_0. 6-methyl-3-oxo-octanoyl-ACP:NADP+ oxidoreductase (EC 1.1.1.0), encoded by unknown gene.
- 6-methyl-3-hydroxy-octanoyl-ACP -> H2O + 6-methyl-trans-oct-2-enoyl-ACP in the cytosol_0. 6-methyl-3-hydroxy-octanoyl-ACP hydro-lyase (EC 4.2.1.0), encoded by unknown gene.
- NADH + H+ + 6-methyl-trans-oct-2-enoyl-ACP -> NAD + 6-methyl-octanoyl-ACP in the cytosol_0. 6-methyl-trans-oct-2-enoyl-ACP:NAD+ oxidoreductase (A-specific) (EC 1.3.1.0), encoded by fig|287.6625.peg.3345.
- hexadecanoyl-acp + Malonyl-acyl-carrierprotein- -> CO2 + ACP + 3-Oxooctodecanoyl-ACP in the cytosol_0. 3-Oxooctodecanoyl-ACP:malonyl-[acyl-carrier-protein] C-acyltransferase (decarboxylating) (EC 2.3.1.0), encoded by (fig|287.6625.peg.2144 or fig|287.6625.peg.3902) and fig|287.6625.peg.1753.
- Malonyl-acyl-carrierprotein- + 8-methyl-nonanoyl-ACP -> CO2 + ACP + 10-methyl-3-oxo-undecanoyl-ACP in the cytosol_0. 8-methyl-nonanoyl-ACP:malonyl-[acyl-carrier-protein] C-acyltransferase (decarboxylating) (EC 2.3.1.0), encoded by (fig|287.6625.peg.2144 or fig|287.6625.peg.3902) and fig|287.6625.peg.1753.
- Malonyl-acyl-carrierprotein- + 10-methyl-undecanoyl-ACP -> CO2 + ACP + 12-methyl-3-oxo-tridecanoyl-ACP in the cytosol_0. 10-methyl-undecanoyl-ACP:malonyl-[acyl-carrier-protein] C-acyltransferase (decarboxylating) (EC 2.3.1.0), encoded by fig|287.6625.peg.1753 and (fig|287.6625.peg.2144 or fig|287.6625.peg.3902).
- 16 NADPH + Acetoacetyl-ACP + 15 H+ + 7 Malonyl-acyl-carrierprotein- -> 8 H2O + 7 ACP + 16 NADP + 7 CO2 + Octadecanoyl-ACP in the cytosol_0. Fatty acid biosynthesis n C18 0, encoded by unknown gene.
- 5-methyl-3-oxo-hexanoyl-ACP + H+ + NADPH -> 5-methyl-3-hydroxy-hexanoyl-ACP + NADP in the cytosol_0. 5-methyl-3-oxo-hexanoyl-ACP:NADP+ oxidoreductase (EC 1.1.1.0), encoded by unknown gene.
- 5-methyl-3-hydroxy-hexanoyl-ACP -> H2O + 5-methyl-trans-hex-2-enoyl-ACP in the cytosol_0. 5-methyl-3-hydroxy-hexanoyl-ACP hydro-lyase (EC 4.2.1.0), encoded by unknown gene.
- NADH + H+ + 5-methyl-trans-hex-2-enoyl-ACP -> NAD + 5-methyl-hexanoyl-ACP in the cytosol_0. 5-methyl-trans-hex-2-enoyl-ACP:NAD+ oxidoreductase (A-specific) (EC 1.3.1.0), encoded by fig|287.6625.peg.3345.
- NADPH + H+ + 4-methyl-3-oxo-hexanoyl-ACP -> NADP + 4-methyl-3-hydroxy-hexanoyl-ACP in the cytosol_0. 4-methyl-3-oxo-hexanoyl-ACP:NADP+ oxidoreductase (EC 1.1.1.0), encoded by unknown gene.